Phenylalanine metabolism in Cronobacter sakazakii ES15
Subsystem of Path2Models BMID000000142503, a genome-scale metabolic model of Cronobacter sakazakii ES15. It holds 11 reactions and 9 genes.
The model assigns no subsystems; reactions are grouped by the KEGG pathway of their KEGG reaction, so a group may be only a fragment of its pathway. Arrows are two-way because the pipeline did not curate directions.

1. L-Phenylalanine:2-oxoglutarate aminotransferase, EC 2.6.1.1, 2.6.1.24, 2.6.1.42, 2.6.1.5, 2.6.1.57, 2.6.1.58, 2.6.1.60, 2.6.1.7, 2.6.1.9
   2-oxoglutarate + L-phenylalanine <=> keto-phenylpyruvate + L-glutamate  (intracellular)
   Genes: ES15_0419 or ES15_1435

2. Phenylpyruvate:oxygen oxidoreductase (hydroxylating,decarboxylating), EC 1.13.11.27
   CO(2) + (2-hydroxyphenyl)acetate <=> keto-phenylpyruvate + dioxygen  (intracellular)
   Genes: ES15_1320

3. L-Phenylalanine:oxygen 2-oxidoreductase (decarboxylating), EC 1.11.1.21, 1.11.1.7
   dioxygen + L-phenylalanine <=> CO(2) + 2-phenylacetamide  (intracellular)
   Genes: ES15_0652

4. L-Phenylalanine:oxygen oxidoreductase (deaminating), EC 1.4.3.2
   H2O + dioxygen + L-phenylalanine <=> NH4(+) + keto-phenylpyruvate + hydrogen peroxide  (intracellular)
   Genes: ES15_0419 or ES15_1435

5. D-phenylalanine:acceptor oxidoreductase (deaminating), EC 1.4.99.1
   H2O + D-phenylalanine zwitterion + an oxidized electron acceptor <=> NH4(+) + keto-phenylpyruvate + AH2  (intracellular)
   Genes: ES15_1701

6. L-phenylalanine:NAD+ oxidoreductase (deaminating), EC 1.4.1.20, 1.4.1.9
   H2O + NAD(+) + L-phenylalanine <=> H(+) + NADH(2-) + NH4(+) + keto-phenylpyruvate  (intracellular)
   Genes: ES15_0419 or ES15_1435

7. acetaldehyde:NAD+ oxidoreductase (CoA-acetylating), EC 1.2.1.10
   H(+) + NADH(2-) + acetyl-CoA(4-) <=> CoA + acetaldehyde + NAD(+)  (intracellular)
   Genes: ES15_1765

8. (S)-3-hydroxyacyl-CoA:NAD+ oxidoreductase, EC 1.1.1.157, 1.1.1.35
   H(+) + NADH(2-) + 3-oxoadipyl-CoA(5-) <=> 3-hydroxyadipyl-CoA + NAD(+)  (intracellular)
   Genes: ES15_1139 or ES15_3645

9. (3S)-3-hydroxyacyl-CoA hydro-lyase, EC 4.2.1.17
   H2O + 2,3-didehydroadipoyl-CoA <=> 3-hydroxyadipyl-CoA  (intracellular)
   Genes: ES15_1139 or ES15_3645

10. L-phenylalanine:pyruvate aminotransferase, EC 2.6.1.58
   pyruvate + L-phenylalanine <=> keto-phenylpyruvate + L-alanine zwitterion  (intracellular)
   Genes: ES15_0419 or ES15_1435

11. Succinyl-CoA:acetyl-CoA C-acyltransferase, EC 2.3.1.-, 2.3.1.16, 2.3.1.174
   CoA + 3-oxoadipyl-CoA(5-) <=> acetyl-CoA(4-) + succinyl-CoA(5-)  (intracellular)
   Genes: ES15_1138